Path2Models BMID000000142088: Valine, leucine and isoleucine degradation
Organism: Chlamydia trachomatis L2b/LST
14 reactions and 10 genes.
The model assigns no subsystems; reactions are grouped by the KEGG pathway of their KEGG reaction, so a group may be only a fragment of its pathway. Arrows are two-way because the pipeline did not curate directions.

- H(+) + [Dihydrolipoyllysine-residue (2-methylpropanoyl)transferase] S-(2-methylpropanoyl)dihydrolipoyllysine + Thiamine diphosphate ⇌ 2-Methyl-1-hydroxypropyl-TPP + Enzyme N6-(lipoyl)lysine in the intracellular. R07600 (EC 1.2.4.4), encoded by L2BLST_00351.
- 2 H(+) + 3-methyl-2-oxobutanoate + Thiamine diphosphate ⇌ CO(2) + 2-Methyl-1-hydroxypropyl-TPP in the intracellular. R07599 (EC 1.2.4.4), encoded by L2BLST_00351.
- 2 H(+) + (S)-3-methyl-2-oxovalerate + Thiamine diphosphate ⇌ CO(2) + 2-Methyl-1-hydroxybutyl-TPP in the intracellular. R07603 (EC 1.2.4.4), encoded by L2BLST_00351 or L2BLST_00584.
- H(+) + [Dihydrolipoyllysine-residue (2-methylpropanoyl)transferase] S-(2-methylbutanoyl)dihydrolipoyllysine + Thiamine diphosphate ⇌ 2-Methyl-1-hydroxybutyl-TPP + Enzyme N6-(lipoyl)lysine in the intracellular. R07604 (EC 1.2.4.4), encoded by L2BLST_00351 or L2BLST_00584.
- H(+) + NADH(2-) + Enzyme N6-(lipoyl)lysine ⇌ dihydrolipoylprotein + NAD(+) in the intracellular. enzyme N6-(dihydrolipoyl)lysine:NAD+ oxidoreductase (EC 1.8.1.4), encoded by L2BLST_00584 or L2BLST_00056 or L2BLST_00057 or L2BLST_00414 or L2BLST_00351 or L2BLST_00250 or L2BLST_00251 or L2BLST_00252.
- dihydrolipoylprotein + 2-methylbutanoyl-CoA ⇌ CoA + [Dihydrolipoyllysine-residue (2-methylpropanoyl)transferase] S-(2-methylbutanoyl)dihydrolipoyllysine in the intracellular. (S)-2-methylbutanoyl-CoA:enzyme N6-(dihydrolipoyl)lysine S-(2-methylbutanoyl)transferase (EC 2.3.1.168), encoded by L2BLST_00351 or L2BLST_00584.
- H2O + (3R)-beta-leucine zwitterion + NAD(+) ⇌ H(+) + NADH(2-) + NH4(+) + 3-oxo-4-methylpentanoate in the intracellular. (3R)-beta-leucine:NAD+ oxidoreductase(deaminating) (EC 1.4.1.9), encoded by L2BLST_00821.
- H(+) + NADH(2-) + NH4(+) + 4-methyl-2-oxopentanoate ⇌ L-leucine zwitterion + H2O + NAD(+) in the intracellular. L-leucine:NAD+ oxidoreductase (deaminating) (EC 1.4.1.9), encoded by L2BLST_00821 or MetaCyc_GJU4_822_MONOMER.
- 4-methyl-2-oxopentanoate + L-glutamate ⇌ L-leucine zwitterion + 2-oxoglutarate in the intracellular. L-Leucine:2-oxoglutarate aminotransferase (EC 2.6.1.42, 2.6.1.6, 2.6.1.67), encoded by L2BLST_00821.
- 3-methyl-2-oxobutanoate + L-glutamate ⇌ L-valine zwitterion + 2-oxoglutarate in the intracellular. L-Valine:2-oxoglutarate aminotransferase (EC 2.6.1.42, 2.6.1.6), encoded by L2BLST_00821.
- 2-oxoglutarate + L-isoleucine zwitterion ⇌ (S)-3-methyl-2-oxovalerate + L-glutamate in the intracellular. L-Isoleucine:2-oxoglutarate aminotransferase (EC 2.6.1.42, 2.6.1.67), encoded by L2BLST_00821.
- H(+) + NADH(2-) + NH4(+) + 3-methyl-2-oxobutanoate ⇌ L-valine zwitterion + H2O + NAD(+) in the intracellular. L-Valine:NAD+ oxidoreductase(deaminating) (EC 1.4.1.23, 1.4.1.9), encoded by L2BLST_00821.
- H(+) + [Dihydrolipoyllysine-residue (2-methylpropanoyl)transferase] S-(3-methylbutanoyl)dihydrolipoyllysine + Thiamine diphosphate ⇌ 3-Methyl-1-hydroxybutyl-TPP + Enzyme N6-(lipoyl)lysine in the intracellular. R07602 (EC 1.2.4.4), encoded by L2BLST_00351.
- 2 H(+) + 4-methyl-2-oxopentanoate + Thiamine diphosphate ⇌ CO(2) + 3-Methyl-1-hydroxybutyl-TPP in the intracellular. R07601 (EC 1.2.4.4), encoded by L2BLST_00351.

Genes: L2BLST_00584, L2BLST_00056, L2BLST_00057, L2BLST_00414, L2BLST_00351, L2BLST_00250, L2BLST_00251, L2BLST_00252, L2BLST_00821, MetaCyc_GJU4_822_MONOMER